One subsystem of Vibrio_parahaemolyticus_RIMD_2210633_SEED_model (yw595/SEED), a genome-scale metabolic model of Vibrio parahaemolyticus RIMD 2210633: 6 reactions and 5 genes.

reaction | equation | compartment | EC | gene rule | PMID
(2S,3R)-3-Hydroxybutane-1,2,3-tricarboxylate hydro-lyase | Methylisocitrate <-> H2O + cis-2-Methylaconitate | cytosol | 4.2.1.99 | peg.2495 | -
2-Hydroxybutane-1,2,3-tricarboxylate hydro-lyase | 2-Methylcitrate <-> H2O + cis-2-Methylaconitate | cytosol | 4.2.1.79 | peg.1646 | -
Propanoate:CoA ligase (AMP-forming) | PPi + Propionyladenylate -> ATP + H+ + Propionate | cytosol | 6.2.1.1 | peg.2878 | -
(2S,3R)-3-Hydroxybutane-1,2,3-tricarboxylate pyruvate-lyase | Methylisocitrate <-> Pyruvate + Succinate | cytosol | 4.1.3.30 | peg.1648 | -
Propinol adenylate:CoA ligase (AMP-forming) | CoA + Propionyladenylate -> AMP + Propionyl-CoA | cytosol | 6.2.1.1 | peg.2878 | -
2-Methylcitrate oxaloacetate-lyase | H2O + Oxaloacetate + Propionyl-CoA -> CoA + H+ + 2-Methylcitrate | cytosol | 4.1.3.31 | peg.1647 | -

Genes: peg.2495, peg.2878, peg.1648, peg.1646, peg.1647

Subsystem: Methylcitrate cycle